One subsystem of SRR9205708.asm1 (Gibbons-Lab/2021_microbiome_course_data), a genome-scale metabolic model of an organism or community that the file does not name: 28 reactions and 17 genes.
The model file names no subsystems; reactions are grouped by the subsystem or pathway that their identifiers have in BiGG, VMH, KEGG or MetaCyc, so a group may be only a fragment of its pathway.

1. Acireductone dioxygenase, EC 1.13.11.54
   1,2-Dihydroxy-5-(methylthio)pent-1-en-3-one + O2 → 4-Methylthio-2-oxobutanoate + Formate + H+  (cytosol)

2. Methionine transaminase, EC 2.6.1.5, 2.6.1.57
   4-Methylthio-2-oxobutanoate + L-Glutamate ⇌ 2-Oxoglutarate + H+ + L-Methionine  (cytosol)
   Genes: k141_94_7

3. Methionine adenosyltransferase, EC 2.5.1.6
   ATP + H2O + L-Methionine → S-Adenosyl-L-methionine + Phosphate + Diphosphate  (cytosol)
   Genes: k141_100_15

4. Cytosine 5 methyltransferase, EC 2.1.1.37
   S-Adenosyl-L-methionine + Cytosine ⇌ 5-Methylcytosine + S-Adenosyl-L-homocysteine + H+  (cytosol)
   Genes: k141_125_2

5. S-adenosylhomocysteine nucleosidase, EC 3.2.2.9
   S-Adenosyl-L-homocysteine + H2O → Adenine + S-Ribosyl-L-homocysteine  (cytosol)
   Genes: k141_162_63 or k141_99_108

6. S-ribosylhomocysteine cleavage enzyme, EC 4.4.1.21
   S-Ribosyl-L-homocysteine → 4,5-dihydroxy-2,3-pentanedione + L-Homocysteine  (cytosol)
   Genes: k141_99_107

7. Adenosylhomocysteinase, EC 3.3.1.1
   S-Adenosyl-L-homocysteine + H2O ⇌ Adenosine + L-Homocysteine  (cytosol)

8. Cystathionine beta synthase, EC 4.2.1.22
   L-Homocysteine + L-Serine → L-Cystathionine + H2O  (cytosol)
   Genes: k141_19_8

9. Cystathionine g lyase, EC 4.4.1.1
   L-Cystathionine + H2O → 2-Oxobutanoate + L-Cysteine + Ammonium  (cytosol)
   Genes: k141_108_10 or k141_83_13

10. Metb1 (rev), EC 2.5.1.48
   O Acetyl L homoserine + L-Cysteine ⇌ Acetate + L-Cystathionine + H+  (cytosol)
   Genes: k141_83_13

11. HCYSS2
   Acetate + H+ + L-Homocysteine + Sulfite + Oxidized thioredoxin → O Acetyl L homoserine + Reduced thioredoxin + Thiosulfate  (cytosol)
   Genes: k141_83_13

12. O acetylhomoserine  thiol  lyase, EC 2.5.1.49
   O Acetyl L homoserine + Methanethiol → Acetate + H+ + L-Methionine  (cytosol)
   Genes: k141_83_13 or (k141_108_10 and k141_19_8)

13. Methionine g lyase, EC 4.4.1.11
   H2O + L-Methionine → 2-Oxobutanoate + Methanethiol + Ammonium  (cytosol)
   Genes: k141_108_10 or k141_83_13

14. Methionine oxidation (spontaneous)
   Hydrogen peroxide + L-Methionine → H2O + L-Methionine Sulfoxide  (cytosol)
   Genes: none (spontaneous)

15. L-methionine-S-oxide reductase, EC 1.8.4.13, 1.8.4.14
   L-Methionine Sulfoxide + Reduced thioredoxin → H2O + L-Methionine + Oxidized thioredoxin  (cytosol)
   Genes: k141_108_2 or k141_117_53 or k141_30_62 or (k141_108_2 and k141_117_53) or (k141_108_2 and k141_30_62)

16. Methionine oxidation 2 (spontaneous)
   Hydrogen peroxide + L-Methionine → H2O + L-methionine-R-sulfoxide  (cytosol)
   Genes: none (spontaneous)

17. L-methionine-R-sulfoxide reductase, EC 1.8.4.14
   L-methionine-R-sulfoxide + Reduced thioredoxin → H2O + L-Methionine + Oxidized thioredoxin  (cytosol)
   Genes: k141_108_2 or k141_117_53 or k141_30_62 or (k141_108_2 and k141_117_53) or (k141_108_2 and k141_30_62)

18. MS_1
   L-Homocysteine + 5 Methyltetrahydropteroyltri L glutamate C25H36N8O12 ⇌ Tetrahydropteroyltri L glutamate C24H34N8O12 + L-Methionine  (cytosol)
   Genes: k141_47_59

19. O acetylhomoserine  thiol  lyase, EC 2.5.1.49
   O Acetyl L homoserine + Hydrogen sulfide → Acetate + H+ + L-Homocysteine  (cytosol)
   Genes: k141_108_10 or k141_83_13

20. Homocysteine S-methyltransferase, EC 2.1.1.10
   S-Adenosyl-L-methionine + L-Homocysteine → S-Adenosyl-L-homocysteine + H+ + L-Methionine  (cytosol)
   Genes: k141_162_58 or k141_42_4

21. Methionine synthase, EC 2.1.1.13
   5-Methyltetrahydrofolate + L-Homocysteine → H+ + L-Methionine + 5,6,7,8-Tetrahydrofolate  (cytosol)
   Genes: k141_42_4

22. O succinylhomoserine lyase  H2S, EC 2.5.1.-, 2.5.1.48
   Hydrogen sulfide + O-Succinyl-L-homoserine ⇌ L-Homocysteine + Succinate + H+  (cytosol)
   Genes: k141_108_10

23. O-succinylhomoserine lyase (H2S), EC 2.5.1.-, 2.5.1.48
   Hydrogen sulfide + O-Succinyl-L-homoserine ⇌ H+ + L-Homocysteine + Succinate  (cytosol)
   Genes: k141_83_13

24. Cystathionine b-lyase, EC 4.4.1.8
   L-Cystathionine + H2O → L-Homocysteine + Ammonium + Pyruvate  (cytosol)
   Genes: k141_21_5 or k141_83_13

25. O-succinylhomoserine lyase (L-cysteine), EC 2.5.1.48
   L-Cysteine + O-Succinyl-L-homoserine → L-Cystathionine + H+ + Succinate  (cytosol)
   Genes: k141_108_10 or k141_83_13

26. Homoserine O trans acetylase, EC 2.3.1.31
   Acetyl-CoA + L-Homoserine → O Acetyl L homoserine + CoA  (cytosol)
   Genes: k141_18_21 or k141_83_13

27. Homoserine O-succinyltransferase, EC 2.3.1.46
   L-Homoserine + Succinyl-CoA → CoA + O-Succinyl-L-homoserine  (cytosol)
   Genes: k141_18_21

28. O succinylhomoserine lyase  elimination   reversible, EC 2.5.1.48, 4.2.99.9
   H2O + O-Succinyl-L-homoserine → 2-Oxobutanoate + H+ + Ammonium + Succinate  (cytosol)
   Genes: k141_108_10 or k141_83_13

Genes: k141_162_63, k141_99_108, k141_83_13, k141_108_10, k141_19_8, k141_94_7, k141_21_5, k141_125_2, k141_162_58, k141_42_4, k141_18_21, k141_100_15, k141_108_2, k141_117_53, k141_30_62, k141_47_59, k141_99_107

Subsystem: Methionine Metabolism